A KEGG organism pathway
Organism: Anaplasma phagocytophilum HZ2 (Prokaryotes > Bacteria > Alphaproteobacteria > Anaplasma)
Genes are placed on KEGG's reference pathway by orthology. The organism may not use every step.

## Reaction sequence 1
Step 1: Acetyl-[acyl-carrier protein] + Malonyl-[acyl-carrier protein] => Acetoacetyl-[acp]. Acetyl-[acyl-carrier protein] + Malonyl-[acyl-carrier protein] <=> Acetoacetyl-[acp] + CO2 + Acyl-carrier protein (R04355, EC 2.3.1.179). Catalysed by 3-oxoacyl-[acyl-carrier-protein] synthase II: YYU_04260.
Step 2: Acetoacetyl-[acp] <=> (3R)-3-Hydroxybutanoyl-[acyl-carrier protein]. (3R)-3-Hydroxybutanoyl-[acyl-carrier protein] + NADP+ <=> Acetoacetyl-[acp] + NADPH + H+ (R04533, EC 1.1.1.100). Catalysed by 3-oxoacyl-[acyl-carrier protein] reductase: YYU_03170.
Step 3: (3R)-3-Hydroxybutanoyl-[acyl-carrier protein] <=> But-2-enoyl-[acyl-carrier protein]. (3R)-3-Hydroxybutanoyl-[acyl-carrier protein] <=> But-2-enoyl-[acyl-carrier protein] + H2O (R04428, EC 4.2.1.59). Catalysed by 3-hydroxyacyl-[acyl-carrier-protein] dehydratase: YYU_05575.
Step 4: But-2-enoyl-[acyl-carrier protein] <=> Butyryl-[acp]. Butyryl-[acp] + NAD+ <=> But-2-enoyl-[acyl-carrier protein] + NADH + H+ (R04429, EC 1.3.1.9). Catalysed by enoyl-[acyl-carrier protein] reductase I: YYU_02315; enoyl-[acyl-carrier protein] reductase II: YYU_04805. Alternatively: Butyryl-[acp] + NADP+ <=> But-2-enoyl-[acyl-carrier protein] + NADPH + H+ (R04430, EC 1.3.1.10). Catalysed by enoyl-[acyl-carrier protein] reductase I: YYU_02315.
Step 5: Butyryl-[acp] + Malonyl-[acyl-carrier protein] => 3-Oxohexanoyl-[acp]. Butyryl-[acp] + Malonyl-[acyl-carrier protein] <=> 3-Oxohexanoyl-[acp] + CO2 + Acyl-carrier protein (R04952, EC 2.3.1.179). Catalysed by 3-oxoacyl-[acyl-carrier-protein] synthase II: YYU_04260.
Step 6: 3-Oxohexanoyl-[acp] <=> (3R)-3-Hydroxyhexanoyl-[acyl-carrier protein]. (3R)-3-Hydroxyhexanoyl-[acyl-carrier protein] + NADP+ <=> 3-Oxohexanoyl-[acp] + NADPH + H+ (R04953, EC 1.1.1.100). Catalysed by 3-oxoacyl-[acyl-carrier protein] reductase: YYU_03170.
Step 7: (3R)-3-Hydroxyhexanoyl-[acyl-carrier protein] <=> trans-Hex-2-enoyl-[acp]. (3R)-3-Hydroxyhexanoyl-[acyl-carrier protein] <=> trans-Hex-2-enoyl-[acp] + H2O (R04954, EC 4.2.1.59). Catalysed by 3-hydroxyacyl-[acyl-carrier-protein] dehydratase: YYU_05575.
Step 8: trans-Hex-2-enoyl-[acp] <=> Hexanoyl-[acp]. Hexanoyl-[acp] + NAD+ <=> trans-Hex-2-enoyl-[acp] + NADH + H+ (R04955, EC 1.3.1.9). Catalysed by enoyl-[acyl-carrier protein] reductase I: YYU_02315; enoyl-[acyl-carrier protein] reductase II: YYU_04805. Alternatively: Hexanoyl-[acp] + NADP+ <=> trans-Hex-2-enoyl-[acp] + NADPH + H+ (R04956, EC 1.3.1.10). Catalysed by enoyl-[acyl-carrier protein] reductase I: YYU_02315.
Step 9: Hexanoyl-[acp] + Malonyl-[acyl-carrier protein] => 3-Oxooctanoyl-[acp]. Hexanoyl-[acp] + Malonyl-[acyl-carrier protein] <=> 3-Oxooctanoyl-[acp] + CO2 + Acyl-carrier protein (R04957, EC 2.3.1.179). Catalysed by 3-oxoacyl-[acyl-carrier-protein] synthase II: YYU_04260.
Step 10: 3-Oxooctanoyl-[acp] <=> (3R)-3-Hydroxyoctanoyl-[acyl-carrier protein]. (3R)-3-Hydroxyoctanoyl-[acyl-carrier protein] + NADP+ <=> 3-Oxooctanoyl-[acp] + NADPH + H+ (R04536, EC 1.1.1.100). Catalysed by 3-oxoacyl-[acyl-carrier protein] reductase: YYU_03170.
Step 11: (3R)-3-Hydroxyoctanoyl-[acyl-carrier protein] <=> trans-Oct-2-enoyl-[acp]. (3R)-3-Hydroxyoctanoyl-[acyl-carrier protein] <=> trans-Oct-2-enoyl-[acp] + H2O (R04537, EC 4.2.1.59). Catalysed by 3-hydroxyacyl-[acyl-carrier-protein] dehydratase: YYU_05575.
Step 12: trans-Oct-2-enoyl-[acp] <=> Octanoyl-[acp]. Octanoyl-[acp] + NAD+ <=> trans-Oct-2-enoyl-[acp] + NADH + H+ (R04958, EC 1.3.1.9). Catalysed by enoyl-[acyl-carrier protein] reductase I: YYU_02315; enoyl-[acyl-carrier protein] reductase II: YYU_04805. Alternatively: Octanoyl-[acp] + NADP+ <=> trans-Oct-2-enoyl-[acp] + NADPH + H+ (R04959, EC 1.3.1.10). Catalysed by enoyl-[acyl-carrier protein] reductase I: YYU_02315.
Step 13: Octanoyl-[acp] + Malonyl-[acyl-carrier protein] => 3-Oxodecanoyl-[acp]. Octanoyl-[acp] + Malonyl-[acyl-carrier protein] <=> 3-Oxodecanoyl-[acp] + CO2 + Acyl-carrier protein (R04960, EC 2.3.1.179). Catalysed by 3-oxoacyl-[acyl-carrier-protein] synthase II: YYU_04260.
Step 14: 3-Oxodecanoyl-[acp] <=> (3R)-3-Hydroxydecanoyl-[acyl-carrier protein]. (3R)-3-Hydroxydecanoyl-[acyl-carrier protein] + NADP+ <=> 3-Oxodecanoyl-[acp] + NADPH (R04534, EC 1.1.1.100). Catalysed by 3-oxoacyl-[acyl-carrier protein] reductase: YYU_03170.
Step 15: (3R)-3-Hydroxydecanoyl-[acyl-carrier protein] <=> trans-Dec-2-enoyl-[acp]. (3R)-3-Hydroxydecanoyl-[acyl-carrier protein] <=> trans-Dec-2-enoyl-[acp] + H2O (R04535, EC 4.2.1.59). Catalysed by 3-hydroxyacyl-[acyl-carrier-protein] dehydratase: YYU_05575.
Step 16: trans-Dec-2-enoyl-[acp] <=> Decanoyl-[acp]. Decanoyl-[acp] + NAD+ <=> trans-Dec-2-enoyl-[acp] + NADH + H+ (R04961, EC 1.3.1.9). Catalysed by enoyl-[acyl-carrier protein] reductase I: YYU_02315; enoyl-[acyl-carrier protein] reductase II: YYU_04805. Alternatively: Decanoyl-[acp] + NADP+ <=> trans-Dec-2-enoyl-[acp] + NADPH + H+ (R04962, EC 1.3.1.10). Catalysed by enoyl-[acyl-carrier protein] reductase I: YYU_02315.
Step 17: Decanoyl-[acp] + Malonyl-[acyl-carrier protein] => 3-Oxododecanoyl-[acp]. Decanoyl-[acp] + Malonyl-[acyl-carrier protein] <=> 3-Oxododecanoyl-[acp] + CO2 + Acyl-carrier protein (R04963, EC 2.3.1.179). Catalysed by 3-oxoacyl-[acyl-carrier-protein] synthase II: YYU_04260.
Step 18: 3-Oxododecanoyl-[acp] <=> (3R)-3-Hydroxydodecanoyl-[acyl-carrier protein]. (3R)-3-Hydroxydodecanoyl-[acyl-carrier protein] + NADP+ <=> 3-Oxododecanoyl-[acp] + NADPH + H+ (R04964, EC 1.1.1.100). Catalysed by 3-oxoacyl-[acyl-carrier protein] reductase: YYU_03170.
Step 19: (3R)-3-Hydroxydodecanoyl-[acyl-carrier protein] <=> trans-Dodec-2-enoyl-[acp]. (3R)-3-Hydroxydodecanoyl-[acyl-carrier protein] <=> trans-Dodec-2-enoyl-[acp] + H2O (R04965, EC 4.2.1.59). Catalysed by 3-hydroxyacyl-[acyl-carrier-protein] dehydratase: YYU_05575.
Step 20: trans-Dodec-2-enoyl-[acp] <=> Dodecanoyl-[acyl-carrier protein]. Dodecanoyl-[acyl-carrier protein] + NAD+ <=> trans-Dodec-2-enoyl-[acp] + NADH + H+ (R04724, EC 1.3.1.9). Catalysed by enoyl-[acyl-carrier protein] reductase I: YYU_02315; enoyl-[acyl-carrier protein] reductase II: YYU_04805. Alternatively: Dodecanoyl-[acyl-carrier protein] + NADP+ <=> trans-Dodec-2-enoyl-[acp] + NADPH + H+ (R04725, EC 1.3.1.10). Catalysed by enoyl-[acyl-carrier protein] reductase I: YYU_02315.
Step 21: Dodecanoyl-[acyl-carrier protein] + Malonyl-[acyl-carrier protein] => 3-Oxotetradecanoyl-[acp]. Dodecanoyl-[acyl-carrier protein] + Malonyl-[acyl-carrier protein] <=> 3-Oxotetradecanoyl-[acp] + CO2 + Acyl-carrier protein (R04726, EC 2.3.1.179). Catalysed by 3-oxoacyl-[acyl-carrier-protein] synthase II: YYU_04260.
Step 22: 3-Oxotetradecanoyl-[acp] <=> (3R)-3-Hydroxytetradecanoyl-[acyl-carrier protein]. (3R)-3-Hydroxytetradecanoyl-[acyl-carrier protein] + NADP+ <=> 3-Oxotetradecanoyl-[acp] + NADPH + H+ (R04566, EC 1.1.1.100). Catalysed by 3-oxoacyl-[acyl-carrier protein] reductase: YYU_03170.
Step 23: (3R)-3-Hydroxytetradecanoyl-[acyl-carrier protein] <=> trans-Tetradec-2-enoyl-[acp]. (3R)-3-Hydroxytetradecanoyl-[acyl-carrier protein] <=> trans-Tetradec-2-enoyl-[acp] + H2O (R04568, EC 4.2.1.59). Catalysed by 3-hydroxyacyl-[acyl-carrier-protein] dehydratase: YYU_05575.
Step 24: trans-Tetradec-2-enoyl-[acp] <=> Tetradecanoyl-[acp]. Tetradecanoyl-[acp] + NAD+ <=> trans-Tetradec-2-enoyl-[acp] + NADH + H+ (R04966, EC 1.3.1.9). Catalysed by enoyl-[acyl-carrier protein] reductase I: YYU_02315; enoyl-[acyl-carrier protein] reductase II: YYU_04805. Alternatively: Tetradecanoyl-[acp] + NADP+ <=> trans-Tetradec-2-enoyl-[acp] + NADPH + H+ (R04967, EC 1.3.1.10). Catalysed by enoyl-[acyl-carrier protein] reductase I: YYU_02315.
Step 25: Tetradecanoyl-[acp] + Malonyl-[acyl-carrier protein] => 3-Oxohexadecanoyl-[acp]. Tetradecanoyl-[acp] + Malonyl-[acyl-carrier protein] <=> 3-Oxohexadecanoyl-[acp] + CO2 + Acyl-carrier protein (R04968, EC 2.3.1.179). Catalysed by 3-oxoacyl-[acyl-carrier-protein] synthase II: YYU_04260.
Step 26: 3-Oxohexadecanoyl-[acp] <=> (3R)-3-Hydroxypalmitoyl-[acyl-carrier protein]. (3R)-3-Hydroxypalmitoyl-[acyl-carrier protein] + NADP+ <=> 3-Oxohexadecanoyl-[acp] + NADPH + H+ (R04543, EC 1.1.1.100). Catalysed by 3-oxoacyl-[acyl-carrier protein] reductase: YYU_03170.
Step 27: (3R)-3-Hydroxypalmitoyl-[acyl-carrier protein] <=> trans-Hexadec-2-enoyl-[acp]. (3R)-3-Hydroxypalmitoyl-[acyl-carrier protein] <=> trans-Hexadec-2-enoyl-[acp] + H2O (R04544, EC 4.2.1.59). Catalysed by 3-hydroxyacyl-[acyl-carrier-protein] dehydratase: YYU_05575.
Step 28: trans-Hexadec-2-enoyl-[acp] <=> Hexadecanoyl-[acp]. Hexadecanoyl-[acp] + NAD+ <=> trans-Hexadec-2-enoyl-[acp] + NADH + H+ (R04969, EC 1.3.1.9). Catalysed by enoyl-[acyl-carrier protein] reductase I: YYU_02315; enoyl-[acyl-carrier protein] reductase II: YYU_04805. Alternatively: Hexadecanoyl-[acp] + NADP+ <=> trans-Hexadec-2-enoyl-[acp] + NADPH + H+ (R04970, EC 1.3.1.10). Catalysed by enoyl-[acyl-carrier protein] reductase I: YYU_02315.

## Reaction sequence 2 (genes listed for only part of it)
Step 1: Acetyl-CoA <=> Malonyl-CoA. Reaction R00742. No gene is listed for this step.
Step 2: Malonyl-CoA => Malonyl-[acyl-carrier protein]. Malonyl-CoA + Acyl-carrier protein <=> CoA + Malonyl-[acyl-carrier protein] (R01626, EC 2.3.1.39). Catalysed by [acyl-carrier-protein] S-malonyltransferase: YYU_00455.
Step 3: From the substrate of step 1: Acetyl-CoA => Acetyl-[acyl-carrier protein]. Reaction R01624. No gene is listed for this step.
Step 4: Acetyl-[acyl-carrier protein] + Malonyl-[acyl-carrier protein] => Acetoacetyl-[acp]. Reaction R04355 (YYU_04260), as in step 1 of reaction sequence 1.
- Alternative to steps 3-4: Acetyl-CoA + Malonyl-[acyl-carrier protein] => Acetoacetyl-[acp]. Acetyl-CoA + Malonyl-[acyl-carrier protein] <=> Acetoacetyl-[acp] + CoA + CO2 (R10707, EC 2.3.1.180). Catalysed by 3-oxoacyl-[acyl-carrier-protein] synthase III: YYU_01515.

## Further reactions
- Acyl-[acyl-carrier protein] + Malonyl-[acyl-carrier protein] => 3-Oxoacyl-[acyl-carrier protein]. Acyl-[acyl-carrier protein] + Malonyl-[acyl-carrier protein] <=> 3-Oxoacyl-[acyl-carrier protein] + CO2 + Acyl-carrier protein (R02768, EC 2.3.1.179). Catalysed by 3-oxoacyl-[acyl-carrier-protein] synthase II: YYU_04260.
- 3-Oxoacyl-[acyl-carrier protein] <=> (3R)-3-Hydroxyacyl-[acyl-carrier protein]. (3R)-3-Hydroxyacyl-[acyl-carrier protein] + NADP+ <=> 3-Oxoacyl-[acyl-carrier protein] + NADPH + H+ (R02767, EC 1.1.1.100). Catalysed by 3-oxoacyl-[acyl-carrier protein] reductase: YYU_03170.
- (3R)-3-Hydroxyacyl-[acyl-carrier protein] <=> trans-2,3-Dehydroacyl-[acyl-carrier protein]. (3R)-3-Hydroxyacyl-[acyl-carrier protein] <=> trans-2,3-Dehydroacyl-[acyl-carrier protein] + H2O (R10208, EC 4.2.1.59). Catalysed by 3-hydroxyacyl-[acyl-carrier-protein] dehydratase: YYU_05575.
- trans-2,3-Dehydroacyl-[acyl-carrier protein] <=> Acyl-[acyl-carrier protein]. Acyl-[acyl-carrier protein] + NAD+ <=> trans-2,3-Dehydroacyl-[acyl-carrier protein] + NADH + H+ (R01403, EC 1.3.1.9). Catalysed by enoyl-[acyl-carrier protein] reductase I: YYU_02315; enoyl-[acyl-carrier protein] reductase II: YYU_04805.
- trans-2,3-Dehydroacyl-[acyl-carrier protein] <=> Acyl-[acyl-carrier protein]. Acyl-[acyl-carrier protein] + NADP+ <=> trans-2,3-Dehydroacyl-[acyl-carrier protein] + NADPH + H+ (R01404, EC 1.3.1.10). Catalysed by enoyl-[acyl-carrier protein] reductase I: YYU_02315.
- Hexadecanoyl-[acp] + Malonyl-[acyl-carrier protein] => 3-Oxostearoyl-[acp]. Hexadecanoyl-[acp] + Malonyl-[acyl-carrier protein] <=> 3-Oxostearoyl-[acp] + Acyl-carrier protein + CO2 (R07762, EC 2.3.1.179). Catalysed by 3-oxoacyl-[acyl-carrier-protein] synthase II: YYU_04260.
- 3-Oxostearoyl-[acp] <=> (3R)-3-Hydroxyoctadecanoyl-[acyl-carrier protein]. 3-Oxostearoyl-[acp] + NADPH + H+ <=> (3R)-3-Hydroxyoctadecanoyl-[acyl-carrier protein] + NADP+ (R07763, EC 1.1.1.100). Catalysed by 3-oxoacyl-[acyl-carrier protein] reductase: YYU_03170.
- (3R)-3-Hydroxyoctadecanoyl-[acyl-carrier protein] <=> (2E)-Octadecenoyl-[acp]. (3R)-3-Hydroxyoctadecanoyl-[acyl-carrier protein] <=> (2E)-Octadecenoyl-[acp] + H2O (R07764, EC 2.3.1.-, 4.2.1.-). Catalysed by 3-hydroxyacyl-[acyl-carrier-protein] dehydratase: YYU_05575.
- (2E)-Octadecenoyl-[acp] <=> Octadecanoyl-[acyl-carrier protein]. (2E)-Octadecenoyl-[acp] + NADH + H+ <=> Octadecanoyl-[acyl-carrier protein] + NAD+ (R07765, EC 1.3.1.9). Catalysed by enoyl-[acyl-carrier protein] reductase I: YYU_02315; enoyl-[acyl-carrier protein] reductase II: YYU_04805.

## Other genes on the map
- YYU_04255: acyl carrier protein [K02078]

The pathway described above: Fatty acid biosynthesis - Anaplasma phagocytophilum HZ2
KEGG pathway apy00061
Class: Metabolism > Lipid metabolism

## Modules complete in this genome
- Fatty acid biosynthesis, elongation (M00083)
